One subsystem of 999420.3 (emmamglass/ProbioticsAndWomensHealth), a genome-scale metabolic model of Parabacteroides merdae CL03T12C32: 3 reactions and 3 genes.
The model file names no subsystems; reactions are grouped by the subsystem or pathway that their identifiers have in BiGG, VMH, KEGG or MetaCyc, so a group may be only a fragment of its pathway.
Gene identifiers with a prefix, such as fsi:Flexsi_0525, appear to be sequence matches in KEGG and can belong to other species.

1. R07385, EC 3.1.4.4
   Plasmenylethanolamine + H2O <=> Aminoethanol + 2-Acyl-1-(1-alkenyl)-sn-glycero-3-phosphate + H+  (cytosol)
   Genes: fsi:Flexsi_0525 or ppul:RO07_21795

2. Plasmanylcholine 2-acylhydrolase, EC 3.1.1.4
   1-Radyl-2-acyl-sn-glycero-3-phosphocholine + H2O <=> Carboxylic acid + 1-Alkyl-sn-glycero-3-phosphocholine + H+  (cytosol)
   Genes: parc:CI960_03480

3. Plasmenylethanolamine 2-acylhydrolase, EC 3.1.1.4
   H2O + Plasmenylethanolamine <=> 1-Alkenylglycerophosphoethanolamine + Carboxylic acid + H+  (cytosol)
   Genes: parc:CI960_03480

Genes: fsi:Flexsi_0525, ppul:RO07_21795, parc:CI960_03480

Subsystem: Ether lipid metabolism